blankName (saracardoso/Metabolic_Models): Pyruvate metabolism
Organism: Homo sapiens
33 reactions and 47 genes.

1. MAR01568, EC 1.2.1.4, 1.2.1.5
   acetaldehyde + H2O + NAD+ → acetate + 2 H+ + NADH  (cytosol)
   Genes: ALDH3B1 or ALDH3A1 or ALDH3B2 or ALDH1A3
   Evidence: PMID 11790142, 2060039, 2549038, 4387261, 8155713, 8328987
   Rhea 25295, 25294; KEGG R00710; MetaNetX MNXR95749 Closed in the default model.

2. MAR04087, EC 1.1.1.38, 1.1.1.39
   malate + NAD+ → CO2 + NADH + pyruvate  (mitochondria)
   Genes: ME2 or ME3
   Evidence: PMID 15989682, 16171388, 4407365, 4778267, 7757881, 8106447
   KEGG R00214; MetaNetX MNXR101446

3. MAR04143, EC 6.4.1.1
   ATP + HCO3- + pyruvate → ADP + H+ + OAA + Pi  (mitochondria)
   Genes: PC
   Evidence: PMID 12437512, 7918683
   Rhea 20845, 20844; KEGG R00344; MetaNetX MNXR102391

4. MAR04103, EC 4.1.1.32
   GTP + OAA → CO2 + GDP + PEP  (mitochondria)
   Genes: PCK2
   Evidence: PMID 11851336, 14505680, 728402, 8325643, 8645161
   Rhea 10389, 10388; KEGG R00431; MetaNetX MNXR102487

5. MAR04280, EC 1.1.1.27
   H+ + NADH + pyruvate ⇌ L-lactate + NAD+  (mitochondria)
   Genes: LDHB or LDHA or UEVLD or LDHC or LDHAL6A or LDHAL6B
   Evidence: PMID 12042361, 17045662, 7449128, 9927705, 18253497
   KEGG R00703; MetaNetX MNXR101040

6. MAR04089, EC 1.1.1.38, 1.1.1.40
   malate + NADP+ → CO2 + NADPH + pyruvate  (cytosol)
   Genes: RWDD2A or ME1
   Evidence: PMID 15989682, 16171388, 1935931, 4407365, 4778267, 7757881, 8106447
   KEGG R00216; MetaNetX MNXR101443 Closed in the default model.

7. MAR08512, EC 1.1.2.4
   D-lactate + NAD+ ⇌ H+ + NADH + pyruvate  (cytosol)
   Genes: LDHD
   KEGG R00704; MetaNetX MNXR101037

8. MAR04091, EC 1.1.1.38, 1.1.1.40
   malate + NADP+ → CO2 + NADPH + pyruvate  (mitochondria)
   Genes: ME2 or ME3
   Evidence: PMID 15989682, 16171388, 1935931, 4407365, 4778267, 7757881, 8106447
   KEGG R00216; MetaNetX MNXR101443

9. MAR04093, EC 3.1.2.1
   acetyl-CoA + H2O → acetate + CoA + H+  (cytosol)
   Genes: ACOT12
   Evidence: PMID 11322891, 12545200, 16951743, 34392, 6151837, 7696329
   Rhea 20290, 20289; KEGG R00227; MetaNetX MNXR95363 Closed in the default model.

10. MAR04095, EC 3.1.2.1
   acetyl-CoA + H2O → acetate + CoA + H+  (mitochondria)
   Genes: ACOT12
   Evidence: PMID 11322891, 12545200, 16951743, 34392, 6151837, 7696329
   Rhea 20290, 20289; KEGG R00227; MetaNetX MNXR95363 Closed in the default model.

11. MAR04101, EC 4.1.1.32
   GTP + OAA → CO2 + GDP + PEP  (cytosol)
   Genes: PCK1
   Evidence: PMID 11851336, 14505680, 728402, 8325643, 8645161
   Rhea 10389, 10388; KEGG R00431; MetaNetX MNXR102487 Closed in the default model.

12. MAR04193, EC 2.7.1.40
   CDP + H+ + PEP → CTP + pyruvate  (cytosol)
   Genes: PKM or PKLR
   Evidence: PMID 1009117, 7154942
   Rhea 56954, 56952; KEGG R00572; MetaNetX MNXR103373 Closed in the default model.

13. MAR08498
   acetone + H+ + NADPH + O2 → H2O + hydroxyacetone + NADP+  (cytosol)
   Genes: CYP2E1
   MetaNetX MNXR95423

14. MAR08499
   H+ + hydroxyacetone + NADPH + O2 → 2 H2O + methylglyoxal + NADP+  (cytosol)
   Genes: CYP2E1
   MetaNetX MNXR95422

15. MAR03853, EC 4.4.1.5
   GSH + methylglyoxal → (R)-S-lactoylglutathione  (cytosol)
   Genes: GLO1 or GLOD4
   Rhea 19071, 19069; KEGG R02530; MetaNetX MNXR100355

16. MAR03857, EC 3.1.2.6
   (R)-S-lactoylglutathione + H2O → D-lactate + GSH + H+  (cytosol)
   Genes: HAGH or HAGHL
   KEGG R01736; MetaNetX MNXR100353

17. MAR03859, EC 1.1.2.4
   D-lactate [cytosol] + 2 ferricytochrome C [mitochondria] → 2 ferrocytochrome C [mitochondria] + 2 H+ [cytosol] + pyruvate [cytosol]
   Genes: LDHD or CYB5D1
   KEGG R00197; MetaNetX MNXR106428

18. MAR08502, EC 1.1.1.1
   (R)-S-lactoylglutathione + H+ + NADH ⇌ D-lactaldehyde + GSH + NAD+  (cytosol)
   Genes: ADHFE1 or ADH6 or ADH1A or ADH7 or ADH1B or ADH5 or ADH4 or ADH1C
   KEGG R03082; MetaNetX MNXR101009

19. MAR08504, EC 1.2.1.3
   D-lactaldehyde + H2O + NAD+ → D-lactate + 2 H+ + NADH  (cytosol)
   Genes: ALDH3A2 or ALDH2 or ALDH1B1 or ALDH9A1 or ALDH7A1
   KEGG R01735; MetaNetX MNXR101019 Closed in the default model.

20. MAR08509, EC 1.1.1.21, 1.1.1.2
   D-lactaldehyde + H+ + NADPH → NADP+ + propane-1,2-diol  (cytosol)
   Genes: AKR7A2 or AKR1B1 or AKR1A1
   MetaNetX MNXR103108

21. MAR08507
   NAD+ + propane-1,2-diol → D-lactaldehyde + H+ + NADH  (cytosol)
   Genes: ADHFE1 or ADH6 or PTGR3 or ADH1A or ADH7 or ADH1B or ADH5 or ADH4 or ADH1C
   MetaNetX MNXR95713 Closed in the default model.

22. MAR08508
   NAD+ + propane-1,2-diol → H+ + lactaldehyde + NADH  (cytosol)
   Genes: ADHFE1 or ADH6 or PTGR3 or ADH1A or ADH7 or ADH1B or ADH5 or ADH4 or ADH1C
   MetaNetX MNXR95714 Closed in the default model.

23. MAR03855, EC 1.1.1.21
   H+ + lactaldehyde + NADPH → NADP+ + propane-1,2-diol  (cytosol)
   Genes: AKR1B1 or AKR1B10
   KEGG R02577; MetaNetX MNXR107414 Closed in the default model.

24. MAR08503, EC 1.2.1.4, 1.2.1.5
   H2O + lactaldehyde + NAD+ → 2 H+ + L-lactate + NADH  (cytosol)
   Genes: ALDH3B1 or ALDH3A2 or ALDH3A1 or ALDH3B2 or ALDH9A1 or ALDH7A1 or ALDH1A3
   MetaNetX MNXR101018 Closed in the default model.

25. MAR08514, EC 1.1.2.4
   2 ferricytochrome C [mitochondria] + L-lactate [cytosol] → 2 ferrocytochrome C [mitochondria] + 2 H+ [cytosol] + pyruvate [cytosol]
   Genes: LDHD or CYB5D1
   KEGG R00196

26. MAR03854, EC 1.1.1.21
   H+ + methylglyoxal + NADH → lactaldehyde + NAD+  (cytosol)
   Genes: AKR1B1 or AKR1B10
   KEGG R02531; MetaNetX MNXR95715 Closed in the default model.

27. MAR08497, EC 1.1.1.21, 1.1.1.2
   H+ + methylglyoxal + NADPH → hydroxyacetone + NADP+  (cytosol)
   Genes: AKR7A2 or AKR1B1 or AKR1A1
   Rhea 27988, 27986; KEGG R02528; MetaNetX MNXR95788

28. MAR08500, EC 1.1.1.21, 1.1.1.2
   H+ + hydroxyacetone + NADPH → NADP+ + propane-1,2-diol  (cytosol)
   Genes: AKR7A2 or AKR1B1 or AKR1A1
   MetaNetX MNXR95789

29. MAR08501, EC 1.1.1.79, 1.1.1.81
   H+ + methylglyoxal + NADPH → D-lactaldehyde + NADP+  (cytosol)
   Genes: GRHPR
   MetaNetX MNXR101007

30. MAR08506, EC 1.2.1.3
   H2O + lactaldehyde + NAD+ → 2 H+ + L-lactate + NADH  (mitochondria)
   Genes: ALDH3A2 or ALDH2 or ALDH1B1 or ALDH9A1 or ALDH7A1
   MetaNetX MNXR101018 Closed in the default model.

31. MAR08511, EC 3.1.2.6
   (R)-S-lactoylglutathione + H2O → D-lactate + GSH + H+  (mitochondria)
   Genes: HAGH or HAGHL
   KEGG R01736; MetaNetX MNXR100353

32. MAR08516
   DHAP → methylglyoxal + Pi  (cytosol)
   Genes: AUH
   Rhea 17938, 17937; KEGG R01016; MetaNetX MNXR101551 Closed in the default model.

33. MAR08517, EC 4.2.3.3
   GAP → methylglyoxal + Pi  (cytosol)
   KEGG R01016; MetaNetX MNXR101551, MNXR101552 Closed in the default model.

Genes: ALDH3B1, ALDH3A1, ALDH3B2, ALDH1A3, GLO1, GLOD4, AKR1B1, AKR1B10, HAGH, HAGHL, LDHD, CYB5D1, ME2, ME3, RWDD2A, ME1, ACOT12, PCK1, PCK2, PC, PKM, PKLR, AKR7A2, AKR1A1, CYP2E1, GRHPR, ADHFE1, ADH6, ADH1A, ADH7, ADH1B, ADH5, ADH4, ADH1C, ALDH3A2, ALDH9A1, ALDH7A1, ALDH2, ALDH1B1, PTGR3, AUH, LDHB, LDHA, UEVLD, LDHC, LDHAL6A, LDHAL6B